AGORA 1.03 Blautia producta DSM 2950: Thiamine metabolism
Organism: Blautia producta DSM 2950
7 reactions and 12 genes.

1. hydroxyethylthiazole kinase, EC 2.7.1.50
   4-Methyl-5-(2-hydroxyethyl)-thiazole + ATP → 4-Methyl-5-(2-phosphoethyl)-thiazole + ADP + proton  (cytosol)
   Genes: g.29565.CDS.2124

2. thiamine-phosphate diphosphorylase, EC 2.5.1.3
   2-Methyl-4-amino-5-hydroxymethylpyrimidine diphosphate + 4-Methyl-5-(2-phosphoethyl)-thiazole + proton → Diphosphate + Thiamin monophosphate  (cytosol)
   Genes: g.29565.CDS.4847 or g.29565.CDS.2361

3. thiamine-phosphate kinase, EC 2.7.4.16
   ATP + Thiamin monophosphate → ADP + Thiamine diphosphate  (cytosol)
   Genes: g.29565.CDS.5013

4. hydroxymethylpyrimidine kinase (ATP), EC 2.7.1.49
   4-Amino-5-hydroxymethyl-2-methylpyrimidine + ATP → 4-Amino-2-methyl-5-phosphomethylpyrimidine + ADP + proton  (cytosol)
   Genes: g.29565.CDS.2597

5. phosphomethylpyrimidine kinase, EC 2.7.4.7
   4-Amino-2-methyl-5-phosphomethylpyrimidine + ATP → 2-Methyl-4-amino-5-hydroxymethylpyrimidine diphosphate + ADP  (cytosol)
   Genes: g.29565.CDS.2597

6. thiazole phosphate synthesis
   ATP + L-cysteine + 1-deoxy-D-xylulose 5-phosphate + L-tyrosine → 4-Hydroxy-benzyl alcohol + 4-Methyl-5-(2-phosphoethyl)-thiazole + L-alanine + AMP + carbon dioxide + Water + proton + Diphosphate  (cytosol)
   Genes: g.29565.CDS.4391 and g.29565.CDS.4863 and (g.29565.CDS.5928 or g.29565.CDS.5908 or g.29565.CDS.536 or g.29565.CDS.4500) and unknown genes

7. Thiamin Pyrophosphokinase (Ec 2.7.6.2)
   ATP + Thiamin → AMP + proton + Thiamine diphosphate  (cytosol)
   Genes: g.29565.CDS.3766